32040.0 (lanl/friendlyNets): D-Glutamine and D-glutamate metabolism
Organism: Paracidovorax konjaci
3 reactions and 3 genes.
The model file names no subsystems; reactions are grouped by the subsystem or pathway that their identifiers have in BiGG, VMH, KEGG or MetaCyc, so a group may be only a fragment of its pathway.

- ATP + L-Alanine + UDP-MurNAc → UDP-N-acetylmuramoyl-L-alanine + ADP + Phosphate + H+ in the cytosol. UDP-N-acetylmuramate:L-alanine ligase (ADP-forming) (EC 6.3.2.8), encoded by SFD85862.1.
- D-Glutamate + ATP + UDP-N-acetylmuramoyl-L-alanine → ADP + Phosphate + H+ + UDP-N-acetylmuramoyl-L-alanyl-D-glutamate in the cytosol. UDP-N-acetylmuramoyl-L-alanine:D-glutamate ligase(ADP-forming) (EC 6.3.2.9), encoded by SFD85894.1.
- L-Glutamate ⇌ D-Glutamate in the cytosol. glutamate racemase (EC 5.1.1.3), encoded by SFE00073.1.

Genes: SFD85862.1, SFD85894.1, SFE00073.1